Cardiolipin Biosynthesis CL(a-15:0/16:0/i-16:0/a-17:0) (SMP0314805)

Organism: Mus musculus
Category: Metabolite Pathway / Metabolic

Description:
Cardiolipin (CL) is an important component of the inner mitochondrial membrane where it constitutes about 20% of the total lipid composition. It is essential for the optimal function of numerous enzymes that are involved in mitochondrial energy metabolism (Wikipedia). Cardiolipin biosynthesis occurs mainly in the mitochondria, but there also exists an alternative synthesis route for CDP-diacylglycerol that takes place in the endoplasmic reticulum. This second route may supplement this pathway. All membrane-localized enzymes are coloured dark green in the image. First, dihydroxyacetone phosphate (or glycerone phosphate) from glycolysis is used by the cytosolic enzyme glycerol-3-phosphate dehydrogenase [NAD(+)] to synthesize sn-glycerol 3-phosphate. Second, the mitochondrial outer membrane enzyme glycerol-3-phosphate acyltransferase esterifies an acyl-group to the sn-1 position of sn-glycerol 3-phosphate to form 1-acyl-sn-glycerol 3-phosphate (lysophosphatidic acid or LPA). Third, the enzyme 1-acyl-sn-glycerol-3-phosphate acyltransferase converts LPA into phosphatidic acid (PA or 1,2-diacyl-sn-glycerol 3-phosphate) by esterifying an acyl-group to the sn-2 position of the glycerol backbone. PA is then transferred to the inner mitochondrial membrane to continue cardiolipin synthesis. Fourth, magnesium-dependent phosphatidate cytidylyltransferase catalyzes the conversion of PA into CDP-diacylglycerol. Fifth, CDP-diacylglycerol--glycerol-3-phosphate 3-phosphatidyltransferase synthesizes phosphatidylglycerophosphate (PGP). Sixth, phosphatidylglycerophosphatase and protein-tyrosine phosphatase dephosphorylates PGP to form phosphatidylglycerol (PG). Last, cardiolipin synthase catalyzes the synthesis of cardiolipin by transferring a phosphatidyl group from a second CDP-diacylglycerol to PG. It requires a divalent metal cation cofactor.

References:
PMID 3027100, PMID 3755721, PMID 3015943, PMID 1721057, PMID 16682971, PMID 16141072